A KEGG organism pathway
Organism: Macrococcus animalis (Prokaryotes > Bacteria > Bacilli > Macrococcus)
The steps and any description are KEGG's general ones. This genome's genes are matched to them by orthology.
Only part of this genome's gene assignments is listed here. (part 1 of 2)

Reaction sequence 1
(1) Chorismate <=> Isochorismate (R01717, EC 5.4.4.2). Catalysed by menaquinone-specific isochorismate synthase: ACMGE9_09650.
(2) Isochorismate <=> 2-Succinyl-5-enolpyruvyl-6-hydroxy-3-cyclohexene-1-carboxylate. Isochorismate + 2-Oxoglutarate <=> 2-Succinyl-5-enolpyruvyl-6-hydroxy-3-cyclohexene-1-carboxylate + CO2 (R08165, EC 2.2.1.9). Catalysed by 2-succinyl-5-enolpyruvyl-6-hydroxy-3-cyclohexene-1-carboxylate synthase: menD (ACMGE9_09655).
(3) 2-Succinyl-5-enolpyruvyl-6-hydroxy-3-cyclohexene-1-carboxylate <=> (1R,6R)-6-Hydroxy-2-succinylcyclohexa-2,4-diene-1-carboxylate. 2-Succinyl-5-enolpyruvyl-6-hydroxy-3-cyclohexene-1-carboxylate <=> (1R,6R)-6-Hydroxy-2-succinylcyclohexa-2,4-diene-1-carboxylate + Pyruvate (R08166, EC 4.2.99.20). Catalysed by 2-succinyl-6-hydroxy-2,4-cyclohexadiene-1-carboxylate synthase: menH (ACMGE9_09660).
(4) (1R,6R)-6-Hydroxy-2-succinylcyclohexa-2,4-diene-1-carboxylate <=> 2-Succinylbenzoate. 2-Succinylbenzoate + H2O <=> (1R,6R)-6-Hydroxy-2-succinylcyclohexa-2,4-diene-1-carboxylate (R04031, EC 4.2.1.113). Catalysed by o-succinylbenzoate synthase: ACMGE9_09680.
(5) 2-Succinylbenzoate <=> 2-Succinylbenzoyl-CoA. ATP + 2-Succinylbenzoate + CoA <=> AMP + Diphosphate + 2-Succinylbenzoyl-CoA (R04030, EC 6.2.1.26). Catalysed by o-succinylbenzoate---CoA ligase: menE (ACMGE9_09675).
(6) 2-Succinylbenzoyl-CoA <=> 1,4-Dihydroxy-2-naphthoyl-CoA. 2-Succinylbenzoyl-CoA <=> 1,4-Dihydroxy-2-naphthoyl-CoA + H2O (R07263, EC 4.1.3.36). Catalysed by naphthoate synthase: menB (ACMGE9_09665).
(7) 1,4-Dihydroxy-2-naphthoyl-CoA <=> 1,4-Dihydroxy-2-naphthoate. 1,4-Dihydroxy-2-naphthoyl-CoA + H2O <=> 1,4-Dihydroxy-2-naphthoate + CoA (R07262, EC 3.1.2.28). Catalysed by 1,4-dihydroxy-2-naphthoyl-CoA hydrolase: ACMGE9_02310.
(8) 1,4-Dihydroxy-2-naphthoate + all-trans-Polyprenyl diphosphate <=> Demethylmenaquinol. all-trans-Polyprenyl diphosphate + 1,4-Dihydroxy-2-naphthoate <=> Demethylmenaquinol + Diphosphate + CO2 (R10757, EC 2.5.1.74). Catalysed by 1,4-dihydroxy-2-naphthoate polyprenyltransferase: ACMGE9_09645.
(9) Demethylmenaquinol <=> Menaquinol. Demethylmenaquinol + S-Adenosyl-L-methionine <=> Menaquinol + S-Adenosyl-L-homocysteine (R09736, EC 2.1.1.163). Catalysed by demethylmenaquinone methyltransferase / 2-methoxy-6-polyprenyl-1,4-benzoquinol methylase: ACMGE9_12160.

Reaction sequence 2 (genes listed for only part of it)
(1) GTP <=> 2,5-Diamino-6-(5-phospho-D-ribosylamino)pyrimidin-4(3H)-one. GTP + 4 H2O <=> Formate + 2,5-Diamino-6-(5-phospho-D-ribosylamino)pyrimidin-4(3H)-one + 2 Orthophosphate (R00425, EC 3.5.4.25). Catalysed by 3,4-dihydroxy 2-butanone 4-phosphate synthase / GTP cyclohydrolase II: ribB (ACMGE9_10130).
(2) 2,5-Diamino-6-(5-phospho-D-ribosylamino)pyrimidin-4(3H)-one <=> 5-Amino-6-(5'-phosphoribosylamino)uracil. 2,5-Diamino-6-(5-phospho-D-ribosylamino)pyrimidin-4(3H)-one + H2O <=> 5-Amino-6-(5'-phosphoribosylamino)uracil + Ammonia (R03459, EC 3.5.4.26). Catalysed by diaminohydroxyphosphoribosylaminopyrimidine deaminase / 5-amino-6-(5-phosphoribosylamino)uracil reductase: ribD (ACMGE9_10120).
(3) 5-Amino-6-(5'-phosphoribosylamino)uracil <=> 5-Amino-6-(5'-phospho-D-ribitylamino)uracil. 5-Amino-6-(5'-phospho-D-ribitylamino)uracil + NADP+ <=> 5-Amino-6-(5'-phosphoribosylamino)uracil + NADPH + H+ (R03458, EC 1.1.1.193). Catalysed by diaminohydroxyphosphoribosylaminopyrimidine deaminase / 5-amino-6-(5-phosphoribosylamino)uracil reductase: ribD.
(4) 5-Amino-6-(5'-phospho-D-ribitylamino)uracil <=> 5-Amino-6-(1-D-ribitylamino)uracil. Reaction R07280.
(5) New starting compound: D-Ribulose 5-phosphate <=> L-3,4-Dihydroxybutan-2-one 4-phosphate. D-Ribulose 5-phosphate <=> L-3,4-Dihydroxybutan-2-one 4-phosphate + Formate (R07281, EC 4.1.99.12). Catalysed by 3,4-dihydroxy 2-butanone 4-phosphate synthase / GTP cyclohydrolase II: ribB.
(6) 5-Amino-6-(1-D-ribitylamino)uracil + L-3,4-Dihydroxybutan-2-one 4-phosphate <=> 6,7-Dimethyl-8-(D-ribityl)lumazine. 5-Amino-6-(1-D-ribitylamino)uracil + L-3,4-Dihydroxybutan-2-one 4-phosphate <=> 6,7-Dimethyl-8-(D-ribityl)lumazine + 2 H2O + Orthophosphate (R04457, EC 2.5.1.78). Catalysed by 6,7-dimethyl-8-ribityllumazine synthase: ribE (ACMGE9_10135).
(7) 6,7-Dimethyl-8-(D-ribityl)lumazine <=> Riboflavin. Reaction R00066.
(8) Riboflavin <=> FMN. Reaction R00549.
(9) FMN <=> FAD. Reaction R00161.

Reaction sequence 3 (genes listed for only part of it)
(1) Phosphoenolpyruvate + D-Erythrose 4-phosphate <=> 2-Dehydro-3-deoxy-D-arabino-heptonate 7-phosphate. Reaction R01826.
(2) 2-Dehydro-3-deoxy-D-arabino-heptonate 7-phosphate <=> 3-Dehydroquinate. Reaction R03083.
(3) 3-Dehydroquinate <=> 3-Dehydroshikimate. 3-Dehydroquinate <=> 3-Dehydroshikimate + H2O (R03084, EC 4.2.1.10). Catalysed by 3-dehydroquinate dehydratase I: aroD (ACMGE9_02520).
(4) 3-Dehydroshikimate <=> Shikimate. Shikimate + NADP+ <=> 3-Dehydroshikimate + NADPH + H+ (R02413, EC 1.1.1.25). Catalysed by shikimate dehydrogenase: aroE (ACMGE9_11330).
(5) Shikimate <=> Shikimate 3-phosphate. Reaction R02412.
(6) Shikimate 3-phosphate <=> 5-O-(1-Carboxyvinyl)-3-phosphoshikimate. Phosphoenolpyruvate + Shikimate 3-phosphate <=> Orthophosphate + 5-O-(1-Carboxyvinyl)-3-phosphoshikimate (R03460, EC 2.5.1.19). Catalysed by 3-phosphoshikimate 1-carboxyvinyltransferase: aroA (ACMGE9_12185).
(7) 5-O-(1-Carboxyvinyl)-3-phosphoshikimate <=> Chorismate. 5-O-(1-Carboxyvinyl)-3-phosphoshikimate <=> Chorismate + Orthophosphate (R01714, EC 4.2.3.5). Catalysed by chorismate synthase: aroC (ACMGE9_12175).

Reaction sequence 4 (genes listed for only part of it)
(1) L-Valine <=> 3-Methyl-2-oxobutanoic acid. L-Valine + 2-Oxoglutarate <=> 3-Methyl-2-oxobutanoic acid + L-Glutamate (R01214, EC 2.6.1.42). Catalysed by branched-chain amino acid aminotransferase: ACMGE9_07325.
(2) 3-Methyl-2-oxobutanoic acid <=> 2-Dehydropantoate. 5,10-Methylenetetrahydrofolate + 3-Methyl-2-oxobutanoic acid + H2O <=> Tetrahydrofolate + 2-Dehydropantoate (R01226, EC 2.1.2.11). Catalysed by 3-methyl-2-oxobutanoate hydroxymethyltransferase: panB (ACMGE9_00225).
(3) 2-Dehydropantoate <=> (R)-Pantoate. Reaction R02472.
(4) New starting compound: L-Aspartate <=> beta-Alanine. L-Aspartate <=> beta-Alanine + CO2 (R00489, EC 4.1.1.11). Catalysed by aspartate 1-decarboxylase: panD (ACMGE9_00215).
(5) (R)-Pantoate + beta-Alanine <=> Pantothenate. ATP + (R)-Pantoate + beta-Alanine <=> AMP + Diphosphate + Pantothenate (R02473, EC 6.3.2.1). Catalysed by pantoate--beta-alanine ligase: panC (ACMGE9_00220).

Reaction sequence 5
(1) L-Serine <=> O-Acetyl-L-serine. L-Serine + Acetyl-CoA <=> O-Acetyl-L-serine + CoA (R00586, EC 2.3.1.30). Catalysed by serine O-acetyltransferase: cysE (ACMGE9_07195).
(2) O-Acetyl-L-serine + Hydrogen sulfide <=> L-Cysteine. O-Acetyl-L-serine + Hydrogen sulfide <=> L-Cysteine + Acetate (R00897, EC 2.5.1.47). Catalysed by cysteine synthase: cysK (ACMGE9_07025).

Reaction sequence 6 (genes listed for only part of it)
(1) L-Glutamate <=> L-Glutamyl-tRNA(Glu). Reaction R05578.
(2) L-Glutamyl-tRNA(Glu) <=> (S)-4-Amino-5-oxopentanoate. L-Glutamyl-tRNA(Glu) + NADPH + H+ <=> (S)-4-Amino-5-oxopentanoate + tRNA(Glu) + NADP+ (R04109, EC 1.2.1.70). Catalysed by glutamyl-tRNA reductase: hemA (ACMGE9_10975).
(3) (S)-4-Amino-5-oxopentanoate <=> 5-Aminolevulinate. Reaction R02272.
(4) 5-Aminolevulinate <=> Porphobilinogen. 2 5-Aminolevulinate <=> Porphobilinogen + 2 H2O (R00036, EC 4.2.1.24). Catalysed by porphobilinogen synthase: hemB (ACMGE9_10995).
(5) Porphobilinogen <=> Hydroxymethylbilane. 4 Porphobilinogen + H2O <=> Hydroxymethylbilane + 4 Ammonia (R00084, EC 2.5.1.61). Catalysed by hydroxymethylbilane synthase: hemC (ACMGE9_10985).
(6) Hydroxymethylbilane <=> Uroporphyrinogen III. Hydroxymethylbilane <=> Uroporphyrinogen III + H2O (R03165, EC 4.2.1.75). Catalysed by uroporphyrinogen III methyltransferase / synthase: cobA (ACMGE9_10750).
(7) Uroporphyrinogen III <=> Coproporphyrinogen III. Uroporphyrinogen III <=> Coproporphyrinogen III + 4 CO2 (R03197, EC 4.1.1.37). Catalysed by uroporphyrinogen decarboxylase: hemE (ACMGE9_09545).
(8) Coproporphyrinogen III <=> Protoporphyrinogen IX. Reaction R03220 or R06895.
(9) Protoporphyrinogen IX <=> Protoporphyrin. Protoporphyrinogen IX + 3 Oxygen <=> Protoporphyrin + 3 Hydrogen peroxide (R03222, EC 1.3.3.4). Catalysed by protoporphyrinogen/coproporphyrinogen III oxidase: hemY (ACMGE9_09555).
(10) Protoporphyrin <=> Heme. Protoporphyrin + Fe2+ <=> Heme + 2 H+ (R00310, EC 4.98.1.1). Catalysed by protoporphyrin/coproporphyrin ferrochelatase: hemH (ACMGE9_09550).

Reaction sequence 7 (genes listed for only part of it)
(1) 5-Phospho-alpha-D-ribose 1-diphosphate <=> 1-(5-Phospho-D-ribosyl)-ATP. 1-(5-Phospho-D-ribosyl)-ATP + Diphosphate <=> ATP + 5-Phospho-alpha-D-ribose 1-diphosphate (R01071, EC 2.4.2.17). Catalysed by ATP phosphoribosyltransferase: hisG (ACMGE9_08770).
(2) 1-(5-Phospho-D-ribosyl)-ATP <=> Phosphoribosyl-AMP. 1-(5-Phospho-D-ribosyl)-ATP + H2O <=> Phosphoribosyl-AMP + Diphosphate (R04035, EC 3.6.1.31). Catalysed by phosphoribosyl-AMP cyclohydrolase / phosphoribosyl-ATP pyrophosphohydrolase: hisIE (ACMGE9_08735).
(3) Phosphoribosyl-AMP <=> 5-(5-Phospho-D-ribosylaminoformimino)-1-(5-phosphoribosyl)-imidazole-4-carboxamide. Phosphoribosyl-AMP + H2O <=> 5-(5-Phospho-D-ribosylaminoformimino)-1-(5-phosphoribosyl)-imidazole-4-carboxamide (R04037, EC 3.5.4.19). Catalysed by phosphoribosyl-AMP cyclohydrolase / phosphoribosyl-ATP pyrophosphohydrolase: hisIE.
(4) 5-(5-Phospho-D-ribosylaminoformimino)-1-(5-phosphoribosyl)-imidazole-4-carboxamide <=> N-(5'-Phospho-D-1'-ribulosylformimino)-5-amino-1-(5''-phospho-D-ribosyl)-4-imidazolecarboxamide. Reaction R04640.
(5) N-(5'-Phospho-D-1'-ribulosylformimino)-5-amino-1-(5''-phospho-D-ribosyl)-4-imidazolecarboxamide <=> D-erythro-1-(Imidazol-4-yl)glycerol 3-phosphate. N-(5'-Phospho-D-1'-ribulosylformimino)-5-amino-1-(5''-phospho-D-ribosyl)-4-imidazolecarboxamide + L-Glutamine <=> D-erythro-1-(Imidazol-4-yl)glycerol 3-phosphate + 1-(5'-Phosphoribosyl)-5-amino-4-imidazolecarboxamide + L-Glutamate (R04558, EC 4.3.2.10). Catalysed by imidazole glycerol-phosphate synthase subunit HisF: hisF (ACMGE9_08740); imidazole glycerol-phosphate synthase subunit HisH: hisH (ACMGE9_08750).
(6) D-erythro-1-(Imidazol-4-yl)glycerol 3-phosphate <=> 3-(Imidazol-4-yl)-2-oxopropyl phosphate. Reaction R03457.
(7) 3-(Imidazol-4-yl)-2-oxopropyl phosphate <=> L-Histidinol phosphate. Reaction R03243.
(8) L-Histidinol phosphate <=> L-Histidinol. Reaction R03013.
(9) L-Histidinol <=> L-Histidinal. L-Histidinol + NAD+ <=> L-Histidinal + NADH + H+ (R03012, EC 1.1.1.23). Catalysed by histidinol dehydrogenase: hisD (ACMGE9_08765).
(10) L-Histidinal <=> L-Histidine. L-Histidinal + H2O + NAD+ <=> L-Histidine + NADH + H+ (R01163, EC 1.1.1.23). Catalysed by histidinol dehydrogenase: hisD.

Reaction sequence 8 (genes listed for only part of it)
(1) L-Aspartate <=> 4-Phospho-L-aspartate. Reaction R00480.
(2) 4-Phospho-L-aspartate <=> L-Aspartate 4-semialdehyde. L-Aspartate 4-semialdehyde + Orthophosphate + NADP+ <=> 4-Phospho-L-aspartate + NADPH + H+ (R02291, EC 1.2.1.11). Catalysed by aspartate-semialdehyde dehydrogenase: ACMGE9_12820.
(3) L-Aspartate 4-semialdehyde <=> (2S,4S)-4-Hydroxy-2,3,4,5-tetrahydrodipicolinate. L-Aspartate 4-semialdehyde + Pyruvate <=> (2S,4S)-4-Hydroxy-2,3,4,5-tetrahydrodipicolinate + H2O (R10147, EC 4.3.3.7). Catalysed by 4-hydroxy-tetrahydrodipicolinate synthase: dapA (ACMGE9_03825), dapA (ACMGE9_12815).
(4) (2S,4S)-4-Hydroxy-2,3,4,5-tetrahydrodipicolinate <=> 2,3,4,5-Tetrahydrodipicolinate. 2,3,4,5-Tetrahydrodipicolinate + NAD+ + H2O <=> (2S,4S)-4-Hydroxy-2,3,4,5-tetrahydrodipicolinate + NADH + H+ (R04198, EC 1.17.1.8). Catalysed by 4-hydroxy-tetrahydrodipicolinate reductase: dapB (ACMGE9_12810). Alternatively: 2,3,4,5-Tetrahydrodipicolinate + NADP+ + H2O <=> (2S,4S)-4-Hydroxy-2,3,4,5-tetrahydrodipicolinate + NADPH + H+ (R04199, EC 1.17.1.8). Catalysed by 4-hydroxy-tetrahydrodipicolinate reductase: dapB.
(5) 2,3,4,5-Tetrahydrodipicolinate <=> LL-2,6-Diaminoheptanedioate. Reaction R07613.
(6) LL-2,6-Diaminoheptanedioate <=> meso-2,6-Diaminoheptanedioate. Reaction R02735.
(7) meso-2,6-Diaminoheptanedioate <=> L-Lysine. meso-2,6-Diaminoheptanedioate <=> L-Lysine + CO2 (R00451, EC 4.1.1.20). Catalysed by diaminopimelate decarboxylase: lysA (ACMGE9_12790).

Reaction sequence 9 (genes listed for only part of it)
(1) Acetyl-CoA + Oxaloacetate <=> Citrate. Citrate + CoA <=> Acetyl-CoA + H2O + Oxaloacetate (R00351, EC 2.3.3.5). Catalysed by 2-methylcitrate synthase: ACMGE9_10580.
(2) Citrate <=> cis-Aconitate. Citrate <=> cis-Aconitate + H2O (R01325, EC 4.2.1.3). Catalysed by aconitate hydratase A / 2-methylisocitrate dehydratase: acnA (ACMGE9_00050).
(3) cis-Aconitate <=> Isocitrate. Isocitrate <=> cis-Aconitate + H2O (R01900, EC 4.2.1.3). Catalysed by aconitate hydratase A / 2-methylisocitrate dehydratase: acnA.
(4) Isocitrate <=> Glyoxylate. Reaction R00479.
(5) Acetyl-CoA + Glyoxylate => (S)-Malate. Reaction R00472 or R00473 then R10612.
(6) (S)-Malate <=> Oxaloacetate. (S)-Malate + NAD+ <=> Oxaloacetate + NADH + H+ (R00342, EC 1.1.1.37). Catalysed by malate dehydrogenase: mdh (ACMGE9_10590).

Reaction sequence 10 (genes listed for only part of it)
(1) Ammonia <=> L-Glutamine. ATP + L-Glutamate + Ammonia <=> ADP + Orthophosphate + L-Glutamine (R00253, EC 6.3.1.2). Catalysed by glutamine synthetase: glnA (ACMGE9_00275).
(2) L-Glutamine <=> Carbamoyl phosphate. 2 ATP + L-Glutamine + HCO3- + H2O <=> 2 ADP + Orthophosphate + L-Glutamate + Carbamoyl phosphate (R00575, EC 6.3.5.5). Catalysed by carbamoyl-phosphate synthase large subunit: carB (ACMGE9_01260); carbamoyl-phosphate synthase small subunit: carA (ACMGE9_01265).
(3) Carbamoyl phosphate <=> L-Citrulline. Carbamoyl phosphate + L-Ornithine <=> Orthophosphate + L-Citrulline (R01398, EC 2.1.3.3). Catalysed by ornithine carbamoyltransferase: argF (ACMGE9_06340), argF (ACMGE9_11710).
(4) L-Citrulline <=> N-(L-Arginino)succinate. Reaction R01954.
(5) N-(L-Arginino)succinate <=> L-Arginine. N-(L-Arginino)succinate <=> Fumarate + L-Arginine (R01086, EC 4.3.2.1). Catalysed by argininosuccinate lyase: argH (ACMGE9_02225).
(6) L-Arginine <=> CO2 + Ammonia. Reaction R13308.

Reaction sequence 11
(1) Dimethylallyl diphosphate + Isopentenyl diphosphate <=> Geranyl diphosphate. Dimethylallyl diphosphate + Isopentenyl diphosphate <=> Diphosphate + Geranyl diphosphate (R01658, EC 2.5.1.1). Catalysed by geranylgeranyl diphosphate synthase, type II: ACMGE9_11785.
(2) Geranyl diphosphate + Isopentenyl diphosphate <=> trans,trans-Farnesyl diphosphate. Geranyl diphosphate + Isopentenyl diphosphate <=> Diphosphate + trans,trans-Farnesyl diphosphate (R02003, EC 2.5.1.10). Catalysed by geranylgeranyl diphosphate synthase, type II: ACMGE9_11785.
(3) trans,trans-Farnesyl diphosphate + Isopentenyl diphosphate <=> Geranylgeranyl diphosphate. trans,trans-Farnesyl diphosphate + Isopentenyl diphosphate <=> Diphosphate + Geranylgeranyl diphosphate (R02061, EC 2.5.1.29). Catalysed by geranylgeranyl diphosphate synthase, type II: ACMGE9_11785.

Reaction sequence 12 (genes listed for only part of it)
(1) L-Aspartate <=> 4-Phospho-L-aspartate. Reaction R00480.
(2) 4-Phospho-L-aspartate <=> L-Aspartate 4-semialdehyde. Reaction R02291 (ACMGE9_12820), as in step 2 of reaction sequence 8.
(3) L-Aspartate 4-semialdehyde <=> L-Homoserine. Reaction R01773 or R01775.
(4) L-Homoserine <=> O-Phospho-L-homoserine. ATP + L-Homoserine <=> ADP + O-Phospho-L-homoserine (R01771, EC 2.7.1.39). Catalysed by homoserine kinase: thrB (ACMGE9_00240).
(5) O-Phospho-L-homoserine <=> L-Threonine. O-Phospho-L-homoserine + H2O <=> L-Threonine + Orthophosphate (R01466, EC 4.2.3.1). Catalysed by threonine synthase: thrC (ACMGE9_00245).

Further reactions
* Acetyl-CoA <=> Acetoacetyl-CoA. 2 Acetyl-CoA <=> CoA + Acetoacetyl-CoA (R00238, EC 2.3.1.9). Catalysed by acetyl-CoA C-acetyltransferase: ACMGE9_03870.
* (S)-3-Methyl-2-oxopentanoic acid <=> L-Isoleucine. L-Isoleucine + 2-Oxoglutarate <=> (S)-3-Methyl-2-oxopentanoic acid + L-Glutamate (R02199, EC 2.6.1.42). Catalysed by branched-chain amino acid aminotransferase: ACMGE9_07325.
* Glycine <=> L-Serine. 5,10-Methylenetetrahydrofolate + Glycine + H2O <=> Tetrahydrofolate + L-Serine (R00945, EC 2.1.2.1). Catalysed by glycine hydroxymethyltransferase: glyA (ACMGE9_08040).
* Glycine <=> Ammonia. Glycine + Tetrahydrofolate + NAD+ <=> 5,10-Methylenetetrahydrofolate + Ammonia + CO2 + NADH + H+ (R01221, EC 1.4.1.27). Catalysed by glycine cleavage system P protein (glycine dehydrogenase) subunit 1: gcvPA (ACMGE9_11695); dihydrolipoyl dehydrogenase: lpdA (ACMGE9_01575), lpdA (ACMGE9_04450); glycine cleavage system T protein (aminomethyltransferase): gcvT (ACMGE9_11690); glycine cleavage system H protein: gcvH (ACMGE9_02500).
* 2-Methoxy-6-all-trans-polyprenyl-1,4-benzoquinol <=> 5-Methoxy-2-methyl-3-(all-trans-polyprenyl)benzene-1,4-diol. S-Adenosyl-L-methionine + 2-Methoxy-6-all-trans-polyprenyl-1,4-benzoquinol <=> S-Adenosyl-L-homocysteine + 5-Methoxy-2-methyl-3-(all-trans-polyprenyl)benzene-1,4-diol (R09737, EC 2.1.1.201). Catalysed by demethylmenaquinone methyltransferase / 2-methoxy-6-polyprenyl-1,4-benzoquinol methylase: ACMGE9_12160.
* 4-(Cytidine 5'-diphospho)-2-C-methyl-D-erythritol <=> 2-Phospho-4-(cytidine 5'-diphospho)-2-C-methyl-D-erythritol. 4-(Cytidine 5'-diphospho)-2-C-methyl-D-erythritol + ATP <=> 2-Phospho-4-(cytidine 5'-diphospho)-2-C-methyl-D-erythritol + ADP (R05634, EC 2.7.1.148). Catalysed by 4-diphosphocytidyl-2-C-methyl-D-erythritol kinase: ispE (ACMGE9_06935).
* 2-Phospho-4-(cytidine 5'-diphospho)-2-C-methyl-D-erythritol <=> 2-C-Methyl-D-erythritol 2,4-cyclodiphosphate. 2-Phospho-4-(cytidine 5'-diphospho)-2-C-methyl-D-erythritol <=> 2-C-Methyl-D-erythritol 2,4-cyclodiphosphate + CMP (R05637, EC 4.6.1.12). Catalysed by 2-C-methyl-D-erythritol 2,4-cyclodiphosphate synthase: ispF (ACMGE9_07185).
* 2-C-Methyl-D-erythritol 2,4-cyclodiphosphate <=> 1-Hydroxy-2-methyl-2-butenyl 4-diphosphate. 2-C-Methyl-D-erythritol 2,4-cyclodiphosphate + 2 Reduced ferredoxin <=> 1-Hydroxy-2-methyl-2-butenyl 4-diphosphate + H2O + 2 Oxidized ferredoxin (R08689, EC 1.17.7.1). Catalysed by (E)-4-hydroxy-3-methylbut-2-enyl-diphosphate synthase: ispG (ACMGE9_11565).
* 2-C-Methyl-D-erythritol 2,4-cyclodiphosphate <=> 1-Hydroxy-2-methyl-2-butenyl 4-diphosphate. 1-Hydroxy-2-methyl-2-butenyl 4-diphosphate + H2O + Oxidized flavodoxin <=> 2-C-Methyl-D-erythritol 2,4-cyclodiphosphate + Reduced flavodoxin (R10859, EC 1.17.7.3). Catalysed by (E)-4-hydroxy-3-methylbut-2-enyl-diphosphate synthase: ispG.

This pathway is Biosynthesis of secondary metabolites - Macrococcus animalis.
KEGG pathway manm01110
Class: Pathway map
